Results_151015_negative_control_0.25_iMM904_NADcorrected_1127_FTHFLm_YPD (tlawrence3/Tasmanian-Devil): Heme Biosynthesis
Organism: Saccharomyces cerevisiae S288C
4 reactions and 2 genes.
The model file names no subsystems; reactions are grouped by the subsystem or pathway that their identifiers have in BiGG, VMH, KEGG or MetaCyc, so a group may be only a fragment of its pathway.

1. 5 Aminolevulinate mitochondrial transport
   5 Amino 4 oxopentanoate [cytosol] ⇌ 5 Amino 4 oxopentanoate [mitochondrion]

2. Protoporphyrinogen IX mitochondrial transport
   Protoporphyrinogen_IX [cytosol] ⇌ Protoporphyrinogen_IX [mitochondrion]

3. Protoporphyrinogen oxidase  mitochondrial, EC 1.3.3.4
   3 O2 + 2 Protoporphyrinogen_IX → 6 H2O + 2 Protoporphyrin  (mitochondrion)
   Genes: HEM14 [YER014W]

4. Ferrochelatase  mitochondrial, EC 4.99.1.1
   Fe2 + Protoporphyrin → 2 H + Protoheme  (mitochondrion)
   Genes: HEM15 [YOR176W]